EMBL GEMs Lactobacillus farciminis KCTC 3681 DSM 20184: Exchange and demand reactions
Organism: Lactobacillus farciminis KCTC 3681 DSM 20184
151 reactions.

Boundary reactions, extracellular space, both ways: (S)-Propane-1,2-diol; D-Glucose; H2O; H+; 2 Hydroxymethyl phenol; L-Leucine; L-Alanine; Chloride; Dextrin; L-Arabinose; L Arabinitol; 4-Aminobutanoate; Acetaldehyde; Choline; Phosphate; Riboflavin; R Acetoin; Adenosine; Ammonium; D-Alanyl-D-alanine; D-Alanine; L-Glutamine; Glycine; L-Serine; L-Arginine; Cys-Gly; Maltose; Maltotriose; D Arabinose; Arbutin; L-Lysine; Ornithine; L-Aspartate; Potassium; L-Proline; Beta-Alanine; Cellobiose; Methanol; Alpha Methyl D glucoside; Beta Methylglucoside; Butyrate (n-C4:0); Benzyl alcohol; Benzoate; Calcium; Chorismate; Magnesium; Mn2+; Co2+; Zinc; Succinate; Formate; CO2; Coenzyme A; L-Carnitine; Cytosine; Cu2+; Cu+; O2; L-Glutamate; Cytidine; 2-Dehydro-3-deoxy-D-gluconate; Dihydroxyacetone; Dimethyl sulfide; Dimethyl sulfoxide; Deoxyribose; D-Serine; Ethanolamine; D-Fructose 6-phosphate; Formaldehyde; Fe2+; Folate; D-Fructose; Fumarate; Sn-Glycero-3-phosphoethanolamine; Glycerophosphoglycerol; D-Glucose 6-phosphate; Galactitol; D-Glucosamine 6-phosphate; D-Glucosamine; Reduced glutathione; D-Gluconate; D Gluconate; Beta-1,3/1,4-glucan (Barley, n=6, Glc beta1->3,4 Glc); Beta-1,3/1,4-glucan (Barley, n=4, Glc beta1->3,4 Glc); Glycerol 3-phosphate; D-Glyceraldehyde; Glycine betaine; Glycolate; Glycerol; Oxidized glutathione; Hydrogen peroxide; Guanine; Hydrogen sulfide; 3-hydroxycinnamic acid; L-Histidine; 4-Hydroxyphenylacetate; Hydroquinone; Hypoxanthine; Hexanoate (n-C6:0); Taurine; L-Isoleucine; Lactose; Laminaribiose; Maltoheptaose; D-Mannose 6-phosphate; Two linked disacharide pentapeptide murein units (uncrosslinked, middle of chain); Two disacharide linked murein units, pentapeptide crosslinked tetrapeptide (A2pm->D-ala) (middle of chain); Two disacharide linked murein units, pentapeptide corsslinked tripeptide (A2pm->A2pm) (middle of chain); Three linked disacharide pentapeptide murein units (uncrosslinked, middle of chain); Three disacharide linked murein units (pentapeptide crosslinked tetrapeptide (A2pm->D-ala) tetrapeptide corsslinked tetrapeptide (A2pm->D-ala)) (middle of chain); Two disacharide linked murein units, tetrapeptide corsslinked tetrapeptide (A2pm->D-ala) (middle of chain); Three disacharide linked murein units (tetrapeptide crosslinked tetrapeptide (A2pm->D-ala) & tetrapeptide corsslinked tetrapeptide (A2pm->D-ala)) (middle of chain); Two linked disacharide pentapeptide and tetrapeptide murein units (uncrosslinked, middle of chain); Two linked disacharide tetrapeptide murein units (uncrosslinked, middle of chain); Two linked disacharide tetrapeptide and tripeptide murein units (uncrosslinked, middle of chain); Two linked disacharide pentapeptide and tripeptide murein units (uncrosslinked, middle of chain); Melibiose; L-Methionine; L Methionine S oxide; L methionine R oxide; S-Methyl-L-methionine; Undecaprenyl-diphospho-N-acetylmuramoyl-(N-acetylglucosamine)-L-ala-D-glu-meso-2,6-diaminopimeloyl-D-ala-D-ala; Undecaprenyl diphosphate; Nitrous oxide; NMN; Nitric oxide; Uridine; Phthiocerol dimycocerosate A (Mtb); (R)-Pantothenate; Putrescine; Pyruvate; Urate; L-Valine; Raffinose; Ribitol; Spermidine; Urea; D-Ribose; Salicin; D-Sorbitol; Sulfur; Sucrose; Thymidine; Trehalose; Undecaprenyl phosphate; Uracil; Xanthine; Xanthosine.

Boundary reactions, cytosol, leaves the system: P-Cresol; 5'-deoxyribose; 4-hydroxy-5-methyl-3(2H)-furanone.